Biosynthesis of nucleotide sugars - Campylobacter molothri
KEGG pathway cmol01250
Organism: Campylobacter molothri (Prokaryotes > Bacteria > Campylobacterota > Campylobacter)
Derived from the reference map by orthology, which does not show that the pathway is active here.
Only part of this genome's gene assignments is listed here.
Class: Pathway map

[UDP-MurNAc biosynthesis, Fru-6P => UDP-MurNAc (module M00995, complete in this genome)]
1) D-Fructose 6-phosphate => D-Glucosamine 6-phosphate. L-Glutamine + D-Fructose 6-phosphate <=> L-Glutamate + D-Glucosamine 6-phosphate (R00768, EC 2.6.1.16). Catalysed by glutamine---fructose-6-phosphate transaminase (isomerizing): glmS (CMOL_1058).
2) D-Glucosamine 6-phosphate => alpha-D-Glucosamine 1-phosphate. alpha-D-Glucosamine 1-phosphate <=> D-Glucosamine 6-phosphate (R02060, EC 5.4.2.10). Catalysed by phosphoglucosamine mutase: glmM (CMOL_0133).
3) alpha-D-Glucosamine 1-phosphate => N-Acetyl-alpha-D-glucosamine 1-phosphate. Acetyl-CoA + alpha-D-Glucosamine 1-phosphate <=> CoA + N-Acetyl-alpha-D-glucosamine 1-phosphate (R05332, EC 2.3.1.157). Catalysed by bifunctional UDP-N-acetylglucosamine pyrophosphorylase / glucosamine-1-phosphate N-acetyltransferase: glmU (CMOL_0613).
4) N-Acetyl-alpha-D-glucosamine 1-phosphate => UDP-N-acetyl-alpha-D-glucosamine. UTP + N-Acetyl-alpha-D-glucosamine 1-phosphate <=> Diphosphate + UDP-N-acetyl-alpha-D-glucosamine (R00416, EC 2.7.7.23). Catalysed by bifunctional UDP-N-acetylglucosamine pyrophosphorylase / glucosamine-1-phosphate N-acetyltransferase: glmU.
5) UDP-N-acetyl-alpha-D-glucosamine => UDP-N-acetyl-3-(1-carboxyvinyl)-D-glucosamine. Phosphoenolpyruvate + UDP-N-acetyl-alpha-D-glucosamine <=> UDP-N-acetyl-3-(1-carboxyvinyl)-D-glucosamine + Orthophosphate (R00660, EC 2.5.1.7). Catalysed by UDP-N-acetylglucosamine 1-carboxyvinyltransferase: murA (CMOL_0649).
6) UDP-N-acetyl-3-(1-carboxyvinyl)-D-glucosamine => UDP-N-acetylmuramate. UDP-N-acetylmuramate + NAD+ <=> UDP-N-acetyl-3-(1-carboxyvinyl)-D-glucosamine + NADH + H+ (R03191, EC 1.3.1.98). Catalysed by UDP-N-acetylmuramate dehydrogenase: murB (CMOL_1489). Alternatively: UDP-N-acetylmuramate + NADP+ <=> UDP-N-acetyl-3-(1-carboxyvinyl)-D-glucosamine + NADPH + H+ (R03192, EC 1.3.1.98). Catalysed by UDP-N-acetylmuramate dehydrogenase: murB.

[ADP-LDmanHep biosynthesis, sedoheptulose-7P => ADP-LDmanHep (module M00064, complete in this genome)]
1) Sedoheptulose 7-phosphate <=> D-glycero-beta-D-manno-Heptose 7-phosphate (R05645, EC 5.3.1.28). Catalysed by D-sedoheptulose 7-phosphate isomerase: gmhA (CMOL_0859), CMOL_1113.
2) D-glycero-beta-D-manno-Heptose 7-phosphate => D-glycero-beta-D-manno-Heptose 1,7-bisphosphate. ATP + D-glycero-beta-D-manno-Heptose 7-phosphate <=> ADP + D-glycero-beta-D-manno-Heptose 1,7-bisphosphate (R05646, EC 2.7.1.167). Catalysed by D-beta-D-heptose 7-phosphate kinase / D-beta-D-heptose 1-phosphate adenosyltransferase: waaE (CMOL_0860).
3) D-glycero-beta-D-manno-Heptose 1,7-bisphosphate => D-glycero-beta-D-manno-Heptose 1-phosphate. D-glycero-beta-D-manno-Heptose 1,7-bisphosphate + H2O <=> D-glycero-beta-D-manno-Heptose 1-phosphate + Orthophosphate (R05647, EC 3.1.3.82). Catalysed by D-glycero-D-manno-heptose 1,7-bisphosphate phosphatase: gmhB (CMOL_0862).
4) D-glycero-beta-D-manno-Heptose 1-phosphate => ADP-D-glycero-beta-D-manno-heptose. ATP + D-glycero-beta-D-manno-Heptose 1-phosphate <=> Diphosphate + ADP-D-glycero-beta-D-manno-heptose (R05644, EC 2.7.7.70). Catalysed by D-beta-D-heptose 7-phosphate kinase / D-beta-D-heptose 1-phosphate adenosyltransferase: waaE.
5) ADP-D-glycero-beta-D-manno-heptose <=> ADP-L-glycero-beta-D-manno-heptose (R05176, EC 5.1.3.20). Catalysed by ADP-L-glycero-D-manno-heptose 6-epimerase: waaD (CMOL_0861).

[CMP-KDO biosynthesis, ribulose-5P => CMP-KDO (module M00063, complete in this genome)]
1) D-Ribulose 5-phosphate => D-Arabinose 5-phosphate. D-Arabinose 5-phosphate <=> D-Ribulose 5-phosphate (R01530, EC 5.3.1.13). Catalysed by arabinose-5-phosphate isomerase: kpsF (CMOL_1118).
2) D-Arabinose 5-phosphate => 3-Deoxy-D-manno-octulosonate 8-phosphate. 3-Deoxy-D-manno-octulosonate 8-phosphate + Orthophosphate <=> Phosphoenolpyruvate + D-Arabinose 5-phosphate + H2O (R03254, EC 2.5.1.55). Catalysed by 2-dehydro-3-deoxyphosphooctonate aldolase (KDO 8-P synthase): kdsA (CMOL_0158).
3) 3-Deoxy-D-manno-octulosonate 8-phosphate => 3-Deoxy-D-manno-octulosonate. 3-Deoxy-D-manno-octulosonate 8-phosphate + H2O <=> 3-Deoxy-D-manno-octulosonate + Orthophosphate (R03350, EC 3.1.3.45). Catalysed by 3-deoxy-D-manno-octulosonate 8-phosphate phosphatase (KDO 8-P phosphatase): kdsC (CMOL_0407).
4) 3-Deoxy-D-manno-octulosonate => CMP-3-deoxy-D-manno-octulosonate. CTP + 3-Deoxy-D-manno-octulosonate <=> Diphosphate + CMP-3-deoxy-D-manno-octulosonate (R03351, EC 2.7.7.38). Catalysed by 3-deoxy-manno-octulosonate cytidylyltransferase (CMP-KDO synthetase): kdsB (CMOL_0610).

[GDP-DDmanHep biosynthesis, sedoheptulose-7P => GDP-DDmanHep (module M01028, complete in this genome)]
1) Sedoheptulose 7-phosphate <=> D-glycero-alpha-D-manno-Heptose 7-phosphate (R09769, EC 5.3.1.28). Catalysed by D-sedoheptulose 7-phosphate isomerase: gmhA, CMOL_1113.
2) D-glycero-alpha-D-manno-Heptose 7-phosphate => D-glycero-alpha-D-manno-Heptose 1,7-bisphosphate. D-glycero-alpha-D-manno-Heptose 7-phosphate + ATP <=> D-glycero-alpha-D-manno-Heptose 1,7-bisphosphate + ADP (R09770, EC 2.7.1.168). Catalysed by D-glycero-alpha-D-manno-heptose-7-phosphate kinase: CMOL_1112.
3) D-glycero-alpha-D-manno-Heptose 1,7-bisphosphate => D-glycero-alpha-D-manno-Heptose 1-phosphate. D-glycero-alpha-D-manno-Heptose 1,7-bisphosphate + H2O <=> D-glycero-alpha-D-manno-Heptose 1-phosphate + Orthophosphate (R09771, EC 3.1.3.83). Catalysed by D-glycero-D-manno-heptose 1,7-bisphosphate phosphatase: gmhB.
4) D-glycero-alpha-D-manno-Heptose 1-phosphate => GDP-D-glycero-alpha-D-manno-heptose. D-glycero-alpha-D-manno-Heptose 1-phosphate + GTP <=> GDP-D-glycero-alpha-D-manno-heptose + Diphosphate (R09772, EC 2.7.7.71). Catalysed by D-glycero-alpha-D-manno-heptose 1-phosphate guanylyltransferase: CMOL_1114.

[UDP-Glc biosynthesis, Glc => UDP-Glc (module M00549, complete in this genome)]
1) alpha-D-Glucose => alpha-D-Glucose 6-phosphate. ATP + alpha-D-Glucose <=> ADP + alpha-D-Glucose 6-phosphate (R01786, EC 2.7.1.2). Catalysed by glucokinase: glk (CMOL_0488).
2) alpha-D-Glucose 6-phosphate => D-Glucose 1-phosphate. D-Glucose 1-phosphate <=> alpha-D-Glucose 6-phosphate (R00959, EC 5.4.2.2). Catalysed by phosphomannomutase / phosphoglucomutase: CMOL_1091.
3) D-Glucose 1-phosphate => UDP-glucose. UTP + D-Glucose 1-phosphate <=> Diphosphate + UDP-glucose (R00289, EC 2.7.7.9). Catalysed by UTP--glucose-1-phosphate uridylyltransferase: galU (CMOL_1196).

[UDP-BacNAc4NAc biosynthesis, UDP-GlcNAc => UDP-BacNAc4NAc (module M01010, complete in this genome)]
1) UDP-N-acetyl-alpha-D-glucosamine => UDP-2-acetamido-4-dehydro-2,6-dideoxyglucose. UDP-N-acetyl-alpha-D-glucosamine <=> UDP-2-acetamido-4-dehydro-2,6-dideoxyglucose + H2O (R10266, EC 4.2.1.135). Catalysed by UDP-N-acetylglucosamine 4,6-dehydratase: pglF (CMOL_0823).
2) UDP-2-acetamido-4-dehydro-2,6-dideoxyglucose => UDP-2-acetamido-4-amino-2,4,6-trideoxy-alpha-D-glucose. UDP-2-acetamido-4-amino-2,4,6-trideoxy-alpha-D-glucose + 2-Oxoglutarate <=> UDP-2-acetamido-4-dehydro-2,6-dideoxyglucose + L-Glutamate (R04529, EC 2.6.1.34). Catalysed by UDP-N-acetylbacillosamine transaminase: pglE (CMOL_0824).
3) UDP-2-acetamido-4-amino-2,4,6-trideoxy-alpha-D-glucose => UDP-N,N'-diacetylbacillosamine. UDP-2-acetamido-4-amino-2,4,6-trideoxy-alpha-D-glucose + Acetyl-CoA <=> UDP-N,N'-diacetylbacillosamine + CoA (R10099, EC 2.3.1.203). Catalysed by UDP-N-acetylbacillosamine N-acetyltransferase: pglD (CMOL_0826).

[UDP-Gal biosynthesis, Gal => UDP-Gal (module M00554, complete in this genome)]
1) alpha-D-Galactose => alpha-D-Galactose 1-phosphate. ATP + alpha-D-Galactose <=> ADP + alpha-D-Galactose 1-phosphate (R01092, EC 2.7.1.6). Catalysed by galactokinase: galK (CMOL_0483).
2) alpha-D-Galactose 1-phosphate => UDP-alpha-D-galactose. UDP-glucose + alpha-D-Galactose 1-phosphate <=> D-Glucose 1-phosphate + UDP-alpha-D-galactose (R00955, EC 2.7.7.12). Catalysed by UDPglucose--hexose-1-phosphate uridylyltransferase: galT (CMOL_0482).

[CMP-Neu5Ac biosynthesis, bacteria, UDP-GlcNAc => CMP-Neu5Ac (module M00922, complete in this genome)]
1) UDP-N-acetyl-alpha-D-glucosamine => N-Acetyl-D-mannosamine. Reaction R00414.
2) N-Acetyl-D-mannosamine => N-Acetylneuraminate. N-Acetylneuraminate + Orthophosphate <=> N-Acetyl-D-mannosamine + Phosphoenolpyruvate + H2O (R01804, EC 2.5.1.56). Catalysed by N-acetylneuraminate synthase: neuB (CMOL_0853).
3) N-Acetylneuraminate <=> CMP-N-acetylneuraminate. CTP + N-Acetylneuraminate <=> Diphosphate + CMP-N-acetylneuraminate (R01117, EC 2.7.7.43). Catalysed by N-acylneuraminate cytidylyltransferase: neuA (CMOL_0855).

[CMP-Pse5Ac7Ac biosynthesis, UDP-GlcNAc => CMP-Pse5Ac7Ac (module M01007, partly present)]
1) UDP-N-acetyl-alpha-D-glucosamine => UDP-2-acetamido-2,6-dideoxy-beta-L-arabino-hexos-4-ulose. UDP-N-acetyl-alpha-D-glucosamine <=> UDP-2-acetamido-2,6-dideoxy-beta-L-arabino-hexos-4-ulose + H2O (R09697, EC 4.2.1.115). Catalysed by UDP-N-acetylglucosamine 4,6-dehydratase: pseB (CMOL_0963).
2) UDP-2-acetamido-2,6-dideoxy-beta-L-arabino-hexos-4-ulose => UDP-4-amino-4,6-dideoxy-N-acetyl-beta-L-altrosamine. UDP-4-amino-4,6-dideoxy-N-acetyl-beta-L-altrosamine + 2-Oxoglutarate <=> UDP-2-acetamido-2,6-dideoxy-beta-L-arabino-hexos-4-ulose + L-Glutamate (R09825, EC 2.6.1.92). Catalysed by UDP-4-amino-4,6-dideoxy-L-N-acetyl-beta-L-altrosamine transaminase: pseC (CMOL_0964).
3) UDP-4-amino-4,6-dideoxy-N-acetyl-beta-L-altrosamine => UDP-2,4-bis(acetamido)-2,4,6-trideoxy-beta-L-altropyranose. UDP-4-amino-4,6-dideoxy-N-acetyl-beta-L-altrosamine + Acetyl-CoA <=> UDP-2,4-bis(acetamido)-2,4,6-trideoxy-beta-L-altropyranose + CoA (R09842, EC 2.3.1.202). Catalysed by UDP-4-amino-4,6-dideoxy-N-acetyl-beta-L-altrosamine N-acetyltransferase: pseH1 (CMOL_0973), pseH2 (CMOL_0974).
4) UDP-2,4-bis(acetamido)-2,4,6-trideoxy-beta-L-altropyranose => 2,4-Bis(acetamido)-2,4,6-trideoxy-beta-L-altropyranose. UDP-2,4-bis(acetamido)-2,4,6-trideoxy-beta-L-altropyranose + H2O <=> 2,4-Bis(acetamido)-2,4,6-trideoxy-beta-L-altropyranose + UDP (R09834, EC 3.6.1.57). Catalysed by UDP-2,4-diacetamido-2,4,6-trideoxy-beta-L-altropyranose hydrolase: pseG (CMOL_0972).
5) 2,4-Bis(acetamido)-2,4,6-trideoxy-beta-L-altropyranose => Pseudaminic acid. 2,4-Bis(acetamido)-2,4,6-trideoxy-beta-L-altropyranose + Phosphoenolpyruvate + H2O <=> Pseudaminic acid + Orthophosphate (R09841, EC 2.5.1.97). Catalysed by pseudaminic acid synthase: pseI (CMOL_0978).
6) Pseudaminic acid => CMP-pseudaminic acid. Reaction R09843.

[dTDP-L-Rha biosynthesis, Glc-1P => dTDP-L-Rha (module M00793, partly present)]
1) D-Glucose 1-phosphate => dTDP-glucose. dTTP + D-Glucose 1-phosphate <=> Diphosphate + dTDP-glucose (R02328, EC 2.7.7.24). Catalysed by glucose-1-phosphate thymidylyltransferase: CMOL_0848.
2) dTDP-glucose => dTDP-4-oxo-6-deoxy-D-glucose. dTDP-glucose <=> dTDP-4-oxo-6-deoxy-D-glucose + H2O (R06513, EC 4.2.1.46). Catalysed by dTDP-glucose 4,6-dehydratase: CMOL_0847.
3) dTDP-4-oxo-6-deoxy-D-glucose <=> dTDP-4-dehydro-beta-L-rhamnose (R06514, EC 5.1.3.13). Catalysed by dTDP-4-dehydrorhamnose 3,5-epimerase: CMOL_1108.
4) dTDP-4-dehydro-beta-L-rhamnose => dTDP-L-rhamnose. Reaction R02777.

[Further reactions]
- N-Acetyl-D-mannosamine 6-phosphate => N-Acetylneuraminate 9-phosphate. N-Acetylneuraminate 9-phosphate + Orthophosphate <=> N-Acetyl-D-mannosamine 6-phosphate + Phosphoenolpyruvate + H2O (R04435, EC 2.5.1.56). Catalysed by N-acetylneuraminate synthase: neuB.
- UDP-2-acetamido-2-deoxy-alpha-D-ribo-hex-3-uluronate => UDP-2-acetamido-3-amino-2,3-dideoxy-alpha-D-glucuronate. UDP-2-acetamido-2-deoxy-alpha-D-ribo-hex-3-uluronate + L-Glutamate <=> UDP-2-acetamido-3-amino-2,3-dideoxy-alpha-D-glucuronate + 2-Oxoglutarate (R10141, EC 2.6.1.98). Catalysed by UDP-2-acetamido-2-deoxy-ribo-hexuluronate aminotransferase: CMOL_0943.
- D-Mannose 6-phosphate <=> D-Mannose 1-phosphate (R01818, EC 5.4.2.8). Catalysed by phosphomannomutase / phosphoglucomutase: CMOL_1091.
- GDP-4-dehydro-6-deoxy-D-mannose => GDP-L-fucose. GDP-L-fucose + NADP+ <=> GDP-4-dehydro-6-deoxy-D-mannose + NADPH + H+ (R05692, EC 1.1.1.271). Catalysed by GDP-L-fucose synthase: CMOL_1109.
- UDP-glucose <=> UDP-alpha-D-galactose (R00291, EC 5.1.3.2). Catalysed by UDP-glucose 4-epimerase: gne (CMOL_0834).
- alpha-D-Glucose 6-phosphate <=> D-Fructose 6-phosphate (R13199, EC 5.3.1.9). Catalysed by glucose-6-phosphate isomerase: pgiB (CMOL_0489), pgi (CMOL_1195).

[Modules complete in this genome]
- CMP-KDO biosynthesis, ribulose-5P => CMP-KDO (M00063)
- ADP-LDmanHep biosynthesis, sedoheptulose-7P => ADP-LDmanHep (M00064)
- UDP-Glc biosynthesis, Glc => UDP-Glc (M00549)
- UDP-Gal biosynthesis, Gal => UDP-Gal (M00554)
- CMP-Neu5Ac biosynthesis, bacteria, UDP-GlcNAc => CMP-Neu5Ac (M00922)
- UDP-GlcNAc biosynthesis, prokaryotes, Fru-6P => UDP-GlcNAc (M00909)
- UDP-MurNAc biosynthesis, Fru-6P => UDP-MurNAc (M00995)
- GDP-DDmanHep biosynthesis, sedoheptulose-7P => GDP-DDmanHep (M01028)
- UDP-BacNAc4NAc biosynthesis, UDP-GlcNAc => UDP-BacNAc4NAc (M01010)
